Pathway: Pentose and glucuronate interconversions - Bifidobacterium longum subsp. longum BBMN68
KEGG pathway blb00040
Organism: Bifidobacterium longum subsp. longum BBMN68 (Prokaryotes > Bacteria > Actinomycetota > Bifidobacterium)
Projected from a reference pathway through KEGG orthologs, so not all of it need apply to this organism.
Class: Metabolism > Carbohydrate metabolism

Reactions
* UDP-glucose <=> UDP-glucuronate. UDP-glucose + H2O + 2 NAD+ <=> UDP-glucuronate + 2 NADH + 2 H+ (R00286, EC 1.1.1.22). Catalysed by UDPglucose 6-dehydrogenase: BBMN68_1501.
* D-Xylulose <=> D-Xylulose 5-phosphate. ATP + D-Xylulose <=> ADP + D-Xylulose 5-phosphate (R01639, EC 2.7.1.17). Catalysed by xylulokinase: xylB (BBMN68_1742), gntK1 (BBMN68_178).
* Pectin => Pectate. Pectin + n H2O <=> n Methanol + Pectate (R02362, EC 3.1.1.11). Catalysed by pectinesterase: BBMN68_1363.
* D-Glucose 1-phosphate => UDP-glucose. UTP + D-Glucose 1-phosphate <=> Diphosphate + UDP-glucose (R00289, EC 2.7.7.9). Catalysed by UTP--glucose-1-phosphate uridylyltransferase: BBMN68_428.
* D-Xylose <=> D-Xylulose (R01432, EC 5.3.1.5). Catalysed by xylose isomerase: xylA (BBMN68_1736).
* D-Ribulose 5-phosphate <=> D-Xylulose 5-phosphate (R01529, EC 5.1.3.1). Catalysed by ribulose-phosphate 3-epimerase: rpe (BBMN68_466).
* L-Arabinose <=> L-Ribulose (R01761, EC 5.3.1.4). Catalysed by L-arabinose isomerase: araA (BBMN68_1034).
* L-Ribulose 5-phosphate <=> D-Xylulose 5-phosphate (R05850, EC 5.1.3.4). Catalysed by L-ribulose-5-phosphate 4-epimerase: araD (BBMN68_1035).
